Cardiolipin Biosynthesis CL(13:0/a-13:0/21:0/24:0) (PW197856)

Organism: Homo sapiens
Category: Metabolic

Summary:
Cardiolipin (CL) is an important component of the inner mitochondrial membrane where it constitutes about 20% of the total lipid composition. It is essential for the optimal function of numerous enzymes that are involved in mitochondrial energy metabolism (Wikipedia). Cardiolipin biosynthesis occurs mainly in the mitochondria, but there also exists an alternative synthesis route for CDP-diacylglycerol that takes place in the endoplasmic reticulum. This second route may supplement this pathway. All membrane-localized enzymes are coloured dark green in the image. First, dihydroxyacetone phosphate (or glycerone phosphate) from glycolysis is used by the cytosolic enzyme glycerol-3-phosphate dehydrogenase [NAD(+)] to synthesize sn-glycerol 3-phosphate. Second, the mitochondrial outer membrane enzyme glycerol-3-phosphate acyltransferase esterifies an acyl-group to the sn-1 position of sn-glycerol 3-phosphate to form 1-acyl-sn-glycerol 3-phosphate (lysophosphatidic acid or LPA). Third, the enzyme 1-acyl-sn-glycerol-3-phosphate acyltransferase converts LPA into phosphatidic acid (PA or 1,2-diacyl-sn-glycerol 3-phosphate) by esterifying an acyl-group to the sn-2 position of the glycerol backbone. PA is then transferred to the inner mitochondrial membrane to continue cardiolipin synthesis. Fourth, magnesium-dependent phosphatidate cytidylyltransferase catalyzes the conversion of PA into CDP-diacylglycerol. Fifth, CDP-diacylglycerol--glycerol-3-phosphate 3-phosphatidyltransferase synthesizes phosphatidylglycerophosphate (PGP). Sixth, phosphatidylglycerophosphatase and protein-tyrosine phosphatase dephosphorylates PGP to form phosphatidylglycerol (PG). Last, cardiolipin synthase catalyzes the synthesis of cardiolipin by transferring a phosphatidyl group from a second CDP-diacylglycerol to PG. It requires a divalent metal cation cofactor.

References:
PMID 16678169, PMID 21173190, PMID 22409430, PMID 18238778, PMID 16460752